EMBL GEMs Arcobacter faecis AF1078: Glutamate metabolism
Organism: Arcobacter faecis AF1078
4 reactions and 4 genes.
The model file names no subsystems; reactions are grouped by the subsystem or pathway that their identifiers have in BiGG, VMH, KEGG or MetaCyc, so a group may be only a fragment of its pathway.

1. Glutamine synthetase (GLNS), EC 6.3.1.2
   ATP + L-Glutamate + Ammonium -> ADP + L-Glutamine + H+ + Phosphate  (cytosol)
   Genes: WP_026806431.1

2. Glutaminase (GLUN), EC 6.3.5.5
   L-Glutamine + H2O -> L-Glutamate + Ammonium  (cytosol)
   Genes: WP_026805102.1

3. Glutamate Decarboxylase (GLUDC), EC 4.1.1.15
   L-Glutamate + H+ -> 4-Aminobutanoate + CO2  (cytosol)
   Genes: WP_026806946.1

4. Glutamate dehydrogenase (NADP) (GLUDy), EC 1.4.1.4
   L-Glutamate + H2O + Nicotinamide adenine dinucleotide phosphate <-> 2-Oxoglutarate + H+ + Nicotinamide adenine dinucleotide phosphate - reduced + Ammonium  (cytosol)
   Genes: WP_026805113.1